Organism: Bos taurus
Category: Metabolite Pathway / Metabolic
Propagated by homology from SMP0016311

Reactions among these elements
1. Dihydroxyacetone phosphate + NADH => Glycerol 3-phosphate + NAD; enzyme: Glycerol-3-phosphate dehydrogenase [NAD(+)], cytoplasmic (GPD1)
2. Tetradecanoyl-CoA  + Glycerol 3-phosphate => Coenzyme A + LysoPA(14:0/0:0); enzyme: Glycerol-3-phosphate acyltransferase (GNPAT), glycerol-3-phosphate acyltransferase
3. LysoPA(14:0/0:0) + Eicosanoyl-CoA => Coenzyme A + PA(14:0/20:0); enzyme: 1-Acyl-sn-glycerol-3-phosphate acyltransferase (AGPAT1)
4. PA(14:0/20:0) + Water => DG(14:0/20:0/0:0) + Phosphate; enzyme: Phosphatidate phosphatase
5. DG(14:0/20:0/0:0) + cis-Vaccenoyl-CoA => TG(14:0/20:0/18:1(11Z)) + Coenzyme A; enzyme: Diacylglycerol O-acyltransferase

Proteins
Glycerol-3-phosphate dehydrogenase [NAD(+)], cytoplasmic (GPD1, Q5EA88)

Metabolites
cis-Vaccenoyl-CoA; Coenzyme A; DG(14:0/20:0/0:0); Dihydroxyacetone phosphate; Eicosanoyl-CoA; Glycerol 3-phosphate; Hydrogen Ion; LysoPA(14:0/0:0); NAD; NADH; PA(14:0/20:0); Phosphate; Tetradecanoyl-CoA ; TG(14:0/20:0/18:1(11Z)); Water

Summary
A triglyceride (TG, triacylglycerol, TAG, or triacylglyceride) is an ester derived from glycerol and three fatty acids. Triglycerides are the main constituents of body fat in humans and other animals, as well as vegetable fat. They are also present in the blood to enable the bidirectional transference of adipose fat and blood glucose from the liver, and are a major component of human skin oils. (Wikipedia) De novo biosynthesis of triglycerides is also known as the phosphatidic acid pathway, and it is mainly associated with the liver and adipose tissue. All membrane-localized enzymes are coloured dark green in the image. First, dihydroxyacetone phosphate (or glycerone phosphate) from glycolysis is used by the cytosolic enzyme glycerol-3-phosphate dehydrogenase [NAD(+)] to synthesize sn-glycerol 3-phosphate. Second, the mitochondrial outer membrane enzyme glycerol-3-phosphate acyltransferase esterifies an acyl-group to the sn-1 position of sn-glycerol 3-phosphate to form 1-acyl-sn-glycerol 3-phosphate (lysophosphatidic acid or LPA). The next three steps are localized to the endoplasmic reticulum membrane. The enzyme 1-acyl-sn-glycerol-3-phosphate acyltransferase converts LPA into phosphatidic acid (1,2-diacyl-sn-glycerol 3-phosphate) by esterifying an acyl-group to the sn-2 position of the glycerol backbone. Next, magnesium-dependent phosphatidate phosphatase catalyzes the conversion of phosphatidic acid into diacylglycerol. Last, the enzyme diacylglycerol O-acyltransferase synthesizes triacylglycerol from diacylglycerol and a fatty acyl-CoA.

References
PMID 16305752, PMID 16276094, PMID 11860120, PMID 19393038, PMID 11827942, PMID 12077321

Pathway: De Novo Triacylglycerol Biosynthesis TG(14:0/20:0/18:1(11Z)) (SMP0151083)